alpha-Linolenic acid metabolism in Lentilactobacillus parabuchneri
Subsystem of Lactobacillus parabuchneri strain IPLA 11117 (Tjmoutinho/Lactobacillus), a genome-scale metabolic model of Lentilactobacillus parabuchneri. It holds 3 reactions and 3 genes.
The model file names no subsystems; reactions are grouped by the subsystem or pathway that their identifiers have in BiGG, VMH, KEGG or MetaCyc, so a group may be only a fragment of its pathway.

reaction | equation | compartment | EC | gene rule | PMID
rxn07680 | NAD + 3-Hydroxy-OPC8-CoA <-> NADH + H+ + 3-Oxo-OPC8-CoA | cytosol | 1.1.1.211, 1.1.1.35 | 152331_._15_._peg_._2231 or 152331_._15_._peg_._2360 or 152331_._15_._peg_._38 | -
rxn07688 | NAD + 3-Hydroxy-OPC4-CoA <-> NADH + H+ + 3-Oxo-OPC4-CoA | cytosol | 1.1.1.211, 1.1.1.35 | 152331_._15_._peg_._2231 or 152331_._15_._peg_._2360 or 152331_._15_._peg_._38 | -
rxn07684 | NAD + 3-Hydroxy-OPC6-CoA <-> NADH + H+ + 3-Oxo-OPC6-CoA | cytosol | 1.1.1.211, 1.1.1.35 | 152331_._15_._peg_._2231 or 152331_._15_._peg_._2360 or 152331_._15_._peg_._38 | -

Genes: 152331_._15_._peg_._2231, 152331_._15_._peg_._2360, 152331_._15_._peg_._38